Pathway: Metabolic pathways - Pseudomonas bijieensis (part 3 of 10)
KEGG pathway pbz01100
Organism: Pseudomonas bijieensis (Prokaryotes > Bacteria > other Gammaproteobacteria > Pseudomonas)
Projected from a reference pathway through KEGG orthologs, so not all of it need apply to this organism.

Lysine degradation, bacteria, L-lysine => glutarate => succinate/acetyl-CoA (module M00957, complete in this genome):
9) Crotonoyl-CoA <=> (S)-3-Hydroxybutanoyl-CoA. Reaction R03026 (GN234_02730, GN234_27110, fadB), as in step 26 of module M00087.
10) (S)-3-Hydroxybutanoyl-CoA <=> Acetoacetyl-CoA. Reaction R01975 (GN234_27110, fadB, GN234_16685), as in step 27 of module M00087.
11) Acetoacetyl-CoA <=> Acetyl-CoA. Reaction R00238 (GN234_02720, GN234_07625, GN234_14755, GN234_27105, fadA, GN234_10065), as in step 28 of module M00087.

Deoxyribonucleotide biosynthesis, ADP/GDP/CDP/UDP => dATP/dGTP/dCTP/dUTP (module M00053, complete in this genome):
1) ADP <=> dADP. dADP + Thioredoxin disulfide + H2O <=> Thioredoxin + ADP (R02017, EC 1.17.4.1). Catalysed by ribonucleoside-diphosphate reductase alpha chain: GN234_25590; ribonucleoside-diphosphate reductase beta chain: GN234_25325.
2) dADP <=> dATP. ATP + dADP <=> ADP + dATP (R01137, EC 2.7.4.6). Catalysed by nucleoside-diphosphate kinase: ndk (GN234_13170).
3) New starting compound: GDP <=> dGDP. dGDP + Thioredoxin disulfide + H2O <=> GDP + Thioredoxin (R02019, EC 1.17.4.1). Catalysed by ribonucleoside-diphosphate reductase alpha chain: GN234_25590; ribonucleoside-diphosphate reductase beta chain: GN234_25325.
4) dGDP <=> dGTP. ATP + dGDP <=> ADP + dGTP (R01857, EC 2.7.4.6). Catalysed by nucleoside-diphosphate kinase: ndk.
5) New starting compound: CDP <=> dCDP. dCDP + Thioredoxin disulfide + H2O <=> Thioredoxin + CDP (R02024, EC 1.17.4.1). Catalysed by ribonucleoside-diphosphate reductase alpha chain: GN234_25590; ribonucleoside-diphosphate reductase beta chain: GN234_25325.
6) dCDP <=> dCTP. ATP + dCDP <=> ADP + dCTP (R02326, EC 2.7.4.6). Catalysed by nucleoside-diphosphate kinase: ndk.
7) New starting compound: UDP <=> dUDP. dUDP + Thioredoxin disulfide + H2O <=> Thioredoxin + UDP (R02018, EC 1.17.4.1). Catalysed by ribonucleoside-diphosphate reductase alpha chain: GN234_25590; ribonucleoside-diphosphate reductase beta chain: GN234_25325.
8) dUDP <=> dUTP. ATP + dUDP <=> ADP + dUTP (R02331, EC 2.7.4.6). Catalysed by nucleoside-diphosphate kinase: ndk.

Gluconeogenesis, oxaloacetate => fructose-6P (module M00003, complete in this genome):
1) Oxaloacetate <=> Phosphoenolpyruvate. ATP + Oxaloacetate <=> ADP + Phosphoenolpyruvate + CO2 (R00341, EC 4.1.1.49). Catalysed by phosphoenolpyruvate carboxykinase (ATP): GN234_16715.
2) Phosphoenolpyruvate <=> 2-Phospho-D-glycerate. 2-Phospho-D-glycerate <=> Phosphoenolpyruvate + H2O (R00658, EC 4.2.1.11). Catalysed by enolase 1/2/3: eno (GN234_12515).
3) 2-Phospho-D-glycerate <=> 3-Phospho-D-glycerate (R01518, EC 5.4.2.12). Catalysed by 2,3-bisphosphoglycerate-independent phosphoglycerate mutase: GN234_16365.
4) 3-Phospho-D-glycerate <=> 3-Phospho-D-glyceroyl phosphate. ATP + 3-Phospho-D-glycerate <=> ADP + 3-Phospho-D-glyceroyl phosphate (R01512, EC 2.7.2.3). Catalysed by phosphoglycerate kinase: GN234_20460.
5) 3-Phospho-D-glyceroyl phosphate <=> D-Glyceraldehyde 3-phosphate. D-Glyceraldehyde 3-phosphate + Orthophosphate + NAD+ <=> 3-Phospho-D-glyceroyl phosphate + NADH + H+ (R01061, EC 1.2.1.12). Catalysed by glyceraldehyde 3-phosphate dehydrogenase (phosphorylating): GN234_08740, gap (GN234_11860).
6) D-Glyceraldehyde 3-phosphate <=> Glycerone phosphate (R01015, EC 5.3.1.1). Catalysed by triosephosphate isomerase (TIM): GN234_14020.
7) Glycerone phosphate + D-Glyceraldehyde 3-phosphate <=> D-Fructose 1,6-bisphosphate. D-Fructose 1,6-bisphosphate <=> Glycerone phosphate + D-Glyceraldehyde 3-phosphate (R01068, EC 4.1.2.13). Catalysed by fructose-bisphosphate aldolase, class II: fba (GN234_20475).
8) D-Fructose 1,6-bisphosphate <=> D-Fructose 6-phosphate. D-Fructose 1,6-bisphosphate + H2O <=> D-Fructose 6-phosphate + Orthophosphate (R00762, EC 3.1.3.11). Catalysed by fructose-1,6-bisphosphatase I: GN234_16275.

Siroheme biosynthesis, glutamyl-tRNA => siroheme (module M00846, complete in this genome):
1) L-Glutamyl-tRNA(Glu) <=> (S)-4-Amino-5-oxopentanoate. Reaction R04109 (GN234_23185), as in step 2 of module M00121.
2) (S)-4-Amino-5-oxopentanoate <=> 5-Aminolevulinate. Reaction R02272 (hemL), as in step 3 of module M00121.
3) 5-Aminolevulinate <=> Porphobilinogen. Reaction R00036 (hemB), as in step 4 of module M00121.
4) Porphobilinogen <=> Hydroxymethylbilane. Reaction R00084 (hemC), as in step 5 of module M00121.
5) Hydroxymethylbilane <=> Uroporphyrinogen III. Reaction R03165 (GN234_19360), as in step 6 of module M00121.
6) Uroporphyrinogen III <=> Precorrin 2. 2 S-Adenosyl-L-methionine + Uroporphyrinogen III <=> 2 S-Adenosyl-L-homocysteine + Precorrin 2 (R03194, EC 2.1.1.107). Catalysed by uroporphyrin-III C-methyltransferase / precorrin-2 dehydrogenase / sirohydrochlorin ferrochelatase: cobA (GN234_29175); uroporphyrin-III C-methyltransferase: cobA (GN234_05000), cobA (GN234_09275); uroporphyrinogen III methyltransferase / synthase: GN234_19360.
7) Precorrin 2 <=> Sirohydrochlorin. Precorrin 2 + NAD+ <=> Sirohydrochlorin + NADH + H+ (R03947, EC 1.3.1.76). Catalysed by uroporphyrin-III C-methyltransferase / precorrin-2 dehydrogenase / sirohydrochlorin ferrochelatase: cobA.
8) Sirohydrochlorin <=> Siroheme. Siroheme + 2 H+ <=> Fe2+ + Sirohydrochlorin (R02864, EC 4.99.1.4). Catalysed by uroporphyrin-III C-methyltransferase / precorrin-2 dehydrogenase / sirohydrochlorin ferrochelatase: cobA.

Ubiquinone biosynthesis, O2-independent, prokaryotes, chorismate (+ polyprenyl-PP) => ubiquinol (module M00989, complete in this genome):
1) Chorismate <=> 4-Hydroxybenzoate. Reaction R01302 (GN234_17550), as in step 1 of module M00117.
2) 4-Hydroxybenzoate + all-trans-Polyprenyl diphosphate <=> 4-Hydroxy-3-polyprenylbenzoate. Reaction R05000 (ubiA), as in step 2 of module M00117.
3) 4-Hydroxy-3-polyprenylbenzoate <=> 2-Polyprenylphenol. Reaction R04985 (ubiD, GN234_21995), as in step 3 of module M00117.
4) 2-Polyprenylphenol <=> 2-Polyprenyl-6-hydroxyphenol. 2-Polyprenylphenol + Prephenate + Acceptor <=> 2-Polyprenyl-6-hydroxyphenol + Phenylpyruvate + CO2 + Reduced acceptor (R13439, EC 1.97.1.15). Catalysed by 2-(all-trans-polyprenyl)phenol 6-hydroxylase (prephenate) UbiU: GN234_04875; 2-(all-trans-polyprenyl)phenol 6-hydroxylase (prephenate) UbiV: GN234_04870.
5) 2-Polyprenyl-6-hydroxyphenol <=> 2-Polyprenyl-6-methoxyphenol. Reaction R08769 (ubiG), as in step 5 of module M00117.
6) 2-Polyprenyl-6-methoxyphenol <=> 2-Methoxy-6-all-trans-polyprenyl-1,4-benzoquinol. 2-Polyprenyl-6-methoxyphenol + Prephenate + Acceptor <=> 2-Methoxy-6-all-trans-polyprenyl-1,4-benzoquinol + Phenylpyruvate + CO2 + Reduced acceptor (R13440, EC 1.97.1.15). Catalysed by 2-(all-trans-polyprenyl)phenol 6-hydroxylase (prephenate) UbiU: GN234_04875; 2-(all-trans-polyprenyl)phenol 6-hydroxylase (prephenate) UbiV: GN234_04870.
7) 2-Methoxy-6-all-trans-polyprenyl-1,4-benzoquinol <=> 5-Methoxy-2-methyl-3-(all-trans-polyprenyl)benzene-1,4-diol. Reaction R09737 (ubiE), as in step 7 of module M00117.
8) 5-Methoxy-2-methyl-3-(all-trans-polyprenyl)benzene-1,4-diol <=> 3-Demethylubiquinol. 5-Methoxy-2-methyl-3-(all-trans-polyprenyl)benzene-1,4-diol + Prephenate + Acceptor <=> 3-Demethylubiquinol + Phenylpyruvate + CO2 + Reduced acceptor (R13441, EC 1.97.1.15). Catalysed by 2-(all-trans-polyprenyl)phenol 6-hydroxylase (prephenate) UbiU: GN234_04875; 2-(all-trans-polyprenyl)phenol 6-hydroxylase (prephenate) UbiV: GN234_04870.
9) 3-Demethylubiquinol <=> Ubiquinol. Reaction R12657 (ubiG), as in step 9 of module M00117.

Methylcitrate cycle (module M00982, complete in this genome):
1) Oxaloacetate + Propanoyl-CoA <=> 2-Methylcitrate. 2-Methylcitrate + CoA <=> Propanoyl-CoA + Oxaloacetate + H2O (R00931, EC 2.3.3.5). Catalysed by 2-methylcitrate synthase: prpC.
2) 2-Methylcitrate <=> 2-Methyl-trans-aconitate. 2-Methylcitrate <=> 2-Methyl-trans-aconitate + H2O (R11263, EC 4.2.1.117). Catalysed by 2-methylcitrate dehydratase (2-methyl-trans-aconitate forming): GN234_00465, acnD (GN234_27395).
3) 2-Methyl-trans-aconitate <=> (Z)-But-2-ene-1,2,3-tricarboxylate (R11264, EC 5.3.3.-). Catalysed by 2-methylaconitate isomerase: prpF (GN234_00470), prpF (GN234_27400).
4) (Z)-But-2-ene-1,2,3-tricarboxylate <=> (2S,3R)-3-Hydroxybutane-1,2,3-tricarboxylate. (2S,3R)-3-Hydroxybutane-1,2,3-tricarboxylate <=> (Z)-But-2-ene-1,2,3-tricarboxylate + H2O (R04425, EC 4.2.1.99). Catalysed by aconitate hydratase 2 / 2-methylisocitrate dehydratase: acnB; aconitate hydratase A / 2-methylisocitrate dehydratase: acnA.
5) (2S,3R)-3-Hydroxybutane-1,2,3-tricarboxylate <=> Succinate. (2S,3R)-3-Hydroxybutane-1,2,3-tricarboxylate <=> Pyruvate + Succinate (R00409, EC 4.1.3.30). Catalysed by isocitrate/methylisocitrate lyase: aceA (GN234_29065); methylisocitrate lyase: prpB (GN234_27385).
6) Succinate <=> Fumarate. Reaction R02164 (GN234_26370, GN234_26375, sdhC, sdhD), as in step 8 of module M00009.
7) Fumarate <=> (S)-Malate. Reaction R01082 (GN234_24545, GN234_10050, GN234_13640), as in step 9 of module M00009.
8) (S)-Malate <=> Oxaloacetate. Reaction R00361 (mqo), as in step 10 of module M00009.

Shikimate pathway, phosphoenolpyruvate + erythrose-4P => chorismate (module M00022, complete in this genome):
1) Phosphoenolpyruvate + D-Erythrose 4-phosphate <=> 2-Dehydro-3-deoxy-D-arabino-heptonate 7-phosphate. Phosphoenolpyruvate + D-Erythrose 4-phosphate + H2O <=> 2-Dehydro-3-deoxy-D-arabino-heptonate 7-phosphate + Orthophosphate (R01826, EC 2.5.1.54). Catalysed by 3-deoxy-7-phosphoheptulonate synthase: GN234_07185, GN234_09615, GN234_09695.
2) 2-Dehydro-3-deoxy-D-arabino-heptonate 7-phosphate <=> 3-Dehydroquinate. 2-Dehydro-3-deoxy-D-arabino-heptonate 7-phosphate <=> 3-Dehydroquinate + Orthophosphate (R03083, EC 4.2.3.4). Catalysed by 3-dehydroquinate synthase: GN234_01250, aroB (GN234_15980).
3) 3-Dehydroquinate <=> 3-Dehydroshikimate. 3-Dehydroquinate <=> 3-Dehydroshikimate + H2O (R03084, EC 4.2.1.10). Catalysed by 3-dehydroquinate dehydratase II: aroQ (GN234_14840), aroQ (GN234_22360).
4) 3-Dehydroshikimate <=> Shikimate. Shikimate + NADP+ <=> 3-Dehydroshikimate + NADPH + H+ (R02413, EC 1.1.1.25). Catalysed by shikimate dehydrogenase: GN234_08250, aroE (GN234_18015).
5) Shikimate <=> Shikimate 3-phosphate. ATP + Shikimate <=> ADP + Shikimate 3-phosphate (R02412, EC 2.7.1.71). Catalysed by shikimate kinase: aroK (GN234_15985).
6) Shikimate 3-phosphate <=> 5-O-(1-Carboxyvinyl)-3-phosphoshikimate. Phosphoenolpyruvate + Shikimate 3-phosphate <=> Orthophosphate + 5-O-(1-Carboxyvinyl)-3-phosphoshikimate (R03460, EC 2.5.1.19). Catalysed by cyclohexadieny/prephenate dehydrogenase / 3-phosphoshikimate 1-carboxyvinyltransferase: GN234_09960.
7) 5-O-(1-Carboxyvinyl)-3-phosphoshikimate <=> Chorismate. 5-O-(1-Carboxyvinyl)-3-phosphoshikimate <=> Chorismate + Orthophosphate (R01714, EC 4.2.3.5). Catalysed by chorismate synthase: aroC (GN234_26220).

Pyridoxal phosphate biosynthesis, erythrose-4P => pyridoxal-P (module M00124, complete in this genome):
1) D-Erythrose 4-phosphate <=> 4-Phospho-D-erythronate. D-Erythrose 4-phosphate + NAD+ + H2O <=> 4-Phospho-D-erythronate + NADH + H+ (R01825, EC 1.2.1.72). Catalysed by D-erythrose 4-phosphate dehydrogenase: epd (GN234_20455).
2) 4-Phospho-D-erythronate <=> 2-Oxo-3-hydroxy-4-phosphobutanoate. 4-Phospho-D-erythronate + NAD+ <=> 2-Oxo-3-hydroxy-4-phosphobutanoate + NADH + H+ (R04210, EC 1.1.1.290). Catalysed by erythronate-4-phosphate dehydrogenase: pdxB (GN234_08840).
3) 2-Oxo-3-hydroxy-4-phosphobutanoate <=> O-Phospho-4-hydroxy-L-threonine. O-Phospho-4-hydroxy-L-threonine + 2-Oxoglutarate <=> 2-Oxo-3-hydroxy-4-phosphobutanoate + L-Glutamate (R05085, EC 2.6.1.52). Catalysed by phosphoserine aminotransferase: serC (GN234_09975).
4) O-Phospho-4-hydroxy-L-threonine <=> 2-Amino-3-oxo-4-phosphonooxybutyrate. O-Phospho-4-hydroxy-L-threonine + NAD+ <=> 2-Amino-3-oxo-4-phosphonooxybutyrate + NADH + H+ (R05681, EC 1.1.1.262). Catalysed by 4-hydroxythreonine-4-phosphate dehydrogenase: pdxA (GN234_21085).
5) 2-Amino-3-oxo-4-phosphonooxybutyrate <=> 3-Amino-2-oxopropyl phosphate. 2-Amino-3-oxo-4-phosphonooxybutyrate <=> 3-Amino-2-oxopropyl phosphate + CO2 (R07406, EC 1.1.1.262). Catalysed by 4-hydroxythreonine-4-phosphate dehydrogenase: pdxA.
6) 3-Amino-2-oxopropyl phosphate <=> Pyridoxine phosphate. 3-Amino-2-oxopropyl phosphate + 1-Deoxy-D-xylulose 5-phosphate <=> Pyridoxine phosphate + Orthophosphate + 2 H2O (R05838, EC 2.6.99.2). Catalysed by pyridoxine 5-phosphate synthase: pdxJ (GN234_24215).
7) Pyridoxine phosphate <=> Pyridoxal phosphate. Pyridoxine phosphate + Oxygen <=> Hydrogen peroxide + Pyridoxal phosphate (R00278, EC 1.4.3.5). Catalysed by pyridoxamine 5'-phosphate oxidase: pdxH (GN234_04890), pdxH (GN234_12045).

Betaine degradation, bacteria, betaine => pyruvate (module M00975, complete in this genome):
1) Betaine <=> N,N-Dimethylglycine. Betaine + NADH + H+ + Oxygen <=> N,N-Dimethylglycine + NAD+ + Formaldehyde + H2O (R13016, EC 1.14.13.251). Catalysed by glycine betaine monooxygenase A: gbcA (GN234_20695), GN234_28725, GN234_28855; glycine betaine monooxygenase B: gbcB (GN234_20700), GN234_28720.
2) N,N-Dimethylglycine <=> Sarcosine. N,N-Dimethylglycine + 2 Oxidized ferredoxin + H2O <=> Sarcosine + Formaldehyde + 2 Reduced ferredoxin + 2 H+ (R13028, EC 1.5.7.3). Catalysed by N,N-dimethylglycine/sarcosine dehydrogenase: dgcA (GN234_20655); N,N-dimethylglycine/sarcosine dehydrogenase ferredoxin subunit: dgcB (GN234_20660); N,N-dimethylglycine/sarcosine catabolism electron transfer flavoprotein subunit alpha: GN234_20665; N,N-dimethylglycine/sarcosine catabolism electron transfer flavoprotein subunit beta: GN234_20670.
3) Sarcosine <=> Glycine. Sarcosine + H2O + Oxygen <=> Glycine + Formaldehyde + Hydrogen peroxide (R00610, EC 1.5.3.1). Catalysed by sarcosine oxidase, subunit alpha: GN234_06210, GN234_20730; sarcosine oxidase, subunit beta: GN234_06200, GN234_20720; sarcosine oxidase, subunit delta: GN234_06205, GN234_20725; sarcosine oxidase, subunit gamma: GN234_06215, soxG (GN234_20735). Alternatively: Sarcosine + Tetrahydrofolate + Oxygen <=> Glycine + 5,10-Methylenetetrahydrofolate + Hydrogen peroxide (R12967, EC 1.5.3.24). Catalysed by sarcosine oxidase, subunit alpha: GN234_06210, GN234_20730; sarcosine oxidase, subunit beta: GN234_06200, GN234_20720; sarcosine oxidase, subunit delta: GN234_06205, GN234_20725; sarcosine oxidase, subunit gamma: GN234_06215, soxG. Alternatively: Sarcosine + 2 Oxidized ferredoxin + H2O <=> Glycine + Formaldehyde + 2 Reduced ferredoxin + 2 H+ (R13029, EC 1.5.7.3). Catalysed by N,N-dimethylglycine/sarcosine dehydrogenase: dgcA; N,N-dimethylglycine/sarcosine dehydrogenase ferredoxin subunit: dgcB; N,N-dimethylglycine/sarcosine catabolism electron transfer flavoprotein subunit alpha: GN234_20665; N,N-dimethylglycine/sarcosine catabolism electron transfer flavoprotein subunit beta: GN234_20670.
4) Glycine <=> L-Serine. 5,10-Methylenetetrahydrofolate + Glycine + H2O <=> Tetrahydrofolate + L-Serine (R00945, EC 2.1.2.1). Catalysed by glycine hydroxymethyltransferase: GN234_20715, GN234_22495, GN234_23545.
5) L-Serine <=> Pyruvate. L-Serine <=> Pyruvate + Ammonia (R00220, EC 4.3.1.17, 4.3.1.19). Catalysed by L-serine dehydratase: GN234_20590, GN234_24870; threonine dehydratase: GN234_01260, ilvA (GN234_04035), ilvA (GN234_16905).

Tryptophan biosynthesis, chorismate => tryptophan (module M00023, complete in this genome):
1) Chorismate <=> Anthranilate. Chorismate + Ammonia <=> Anthranilate + Pyruvate + H2O (R00985, EC 4.1.3.27). Catalysed by anthranilate synthase component I: GN234_00305, GN234_21165; anthranilate synthase component II: GN234_00300, GN234_21175. Alternatively: Chorismate + L-Glutamine <=> Anthranilate + Pyruvate + L-Glutamate (R00986, EC 4.1.3.27). Catalysed by anthranilate synthase component I: GN234_00305, GN234_21165; anthranilate synthase component II: GN234_00300, GN234_21175.
2) Anthranilate <=> N-(5-Phospho-D-ribosyl)anthranilate. N-(5-Phospho-D-ribosyl)anthranilate + Diphosphate <=> Anthranilate + 5-Phospho-alpha-D-ribose 1-diphosphate (R01073, EC 2.4.2.18). Catalysed by anthranilate phosphoribosyltransferase: trpD (GN234_21180).
3) N-(5-Phospho-D-ribosyl)anthranilate <=> 1-(2-Carboxyphenylamino)-1-deoxy-D-ribulose 5-phosphate (R03509, EC 5.3.1.24). Catalysed by phosphoribosylanthranilate isomerase: GN234_27935.
4) 1-(2-Carboxyphenylamino)-1-deoxy-D-ribulose 5-phosphate <=> Indoleglycerol phosphate. 1-(2-Carboxyphenylamino)-1-deoxy-D-ribulose 5-phosphate <=> Indoleglycerol phosphate + CO2 + H2O (R03508, EC 4.1.1.48). Catalysed by indole-3-glycerol phosphate synthase: trpC (GN234_21185).
5) Indoleglycerol phosphate <=> L-Tryptophan. L-Serine + Indoleglycerol phosphate <=> L-Tryptophan + D-Glyceraldehyde 3-phosphate + H2O (R02722, EC 4.2.1.20). Catalysed by tryptophan synthase alpha chain: GN234_17475; tryptophan synthase beta chain: trpB (GN234_17480).

Ornithine biosynthesis, glutamate => ornithine (module M00028, complete in this genome):
1) L-Glutamate <=> N-Acetyl-L-glutamate. Acetyl-CoA + L-Glutamate <=> CoA + N-Acetyl-L-glutamate (R00259, EC 2.3.1.1). Catalysed by glutamate N-acetyltransferase / amino-acid N-acetyltransferase: argJ (GN234_24670); amino-acid N-acetyltransferase: argA (GN234_19655).
2) N-Acetyl-L-glutamate <=> N-Acetyl-L-glutamate 5-phosphate. ATP + N-Acetyl-L-glutamate <=> ADP + N-Acetyl-L-glutamate 5-phosphate (R02649, EC 2.7.2.8). Catalysed by acetylglutamate kinase: argB (GN234_19070).
3) N-Acetyl-L-glutamate 5-phosphate <=> N-Acetyl-L-glutamate 5-semialdehyde. N-Acetyl-L-glutamate 5-semialdehyde + Orthophosphate + NADP+ <=> N-Acetyl-L-glutamate 5-phosphate + NADPH + H+ (R03443, EC 1.2.1.38). Catalysed by N-acetyl-gamma-glutamyl-phosphate reductase: GN234_21235.
4) N-Acetyl-L-glutamate 5-semialdehyde <=> N-Acetylornithine. N-Acetylornithine + 2-Oxoglutarate <=> N-Acetyl-L-glutamate 5-semialdehyde + L-Glutamate (R02283, EC 2.6.1.11). Catalysed by acetylornithine/N-succinyldiaminopimelate aminotransferase: GN234_23700.
5) N-Acetylornithine <=> L-Ornithine. N-Acetylornithine + H2O <=> Acetate + L-Ornithine (R00669, EC 3.5.1.16). Catalysed by acetylornithine deacetylase: argE (GN234_03285), argE (GN234_04690), argE (GN234_19650), argE (GN234_29455). Alternatively: N-Acetylornithine + L-Glutamate <=> L-Ornithine + N-Acetyl-L-glutamate (R02282, EC 2.3.1.35). Catalysed by glutamate N-acetyltransferase / amino-acid N-acetyltransferase: argJ.

Pyrimidine degradation, uracil => beta-alanine, thymine => 3-aminoisobutanoate (module M00046, complete in this genome):
1) Uracil <=> 5,6-Dihydrouracil. 5,6-Dihydrouracil + NAD+ <=> Uracil + NADH + H+ (R00977, EC 1.3.1.1). Catalysed by dihydropyrimidine dehydrogenase (NAD+) subunit PreT: GN234_06000; dihydropyrimidine dehydrogenase (NAD+) subunit PreA: preA (GN234_06005).
2) 5,6-Dihydrouracil <=> 3-Ureidopropionate. 5,6-Dihydrouracil + H2O <=> 3-Ureidopropionate (R02269, EC 3.5.2.2). Catalysed by dihydropyrimidinase: hydA (GN234_05995).
3) 3-Ureidopropionate <=> beta-Alanine. 3-Ureidopropionate + H2O <=> beta-Alanine + CO2 + Ammonia (R00905, EC 3.5.1.6). Catalysed by beta-ureidopropionase / N-carbamoyl-L-amino-acid hydrolase: GN234_05985.
4) New starting compound: Thymine <=> (R)-5,6-Dihydrothymine. (R)-5,6-Dihydrothymine + NAD+ <=> Thymine + NADH + H+ (R11026, EC 1.3.1.1). Catalysed by dihydropyrimidine dehydrogenase (NAD+) subunit PreT: GN234_06000; dihydropyrimidine dehydrogenase (NAD+) subunit PreA: preA.
5) (R)-5,6-Dihydrothymine <=> (R)-3-Ureidoisobutyrate. (R)-5,6-Dihydrothymine + H2O <=> (R)-3-Ureidoisobutyrate (R03055, EC 3.5.2.2). Catalysed by dihydropyrimidinase: hydA.
6) (R)-3-Ureidoisobutyrate <=> (R)-3-Amino-2-methylpropanoate. (R)-3-Ureidoisobutyrate + H2O <=> (R)-3-Amino-2-methylpropanoate + CO2 + Ammonia (R04666, EC 3.5.1.6). Catalysed by beta-ureidopropionase / N-carbamoyl-L-amino-acid hydrolase: GN234_05985.

Adenine ribonucleotide degradation, AMP => Urate (module M00958, complete in this genome):
1) AMP <=> IMP. Reaction R00181. No gene is listed for this step.
2) IMP <=> Inosine. IMP + H2O <=> Inosine + Orthophosphate (R01126, EC 3.1.3.5). Catalysed by 5'-nucleotidase: GN234_09685; 5'/3'-nucleotidase: surE (GN234_12475).
3) From the substrate of step 1: AMP <=> Adenosine. AMP + H2O <=> Adenosine + Orthophosphate (R00183, EC 3.1.3.5). Catalysed by 5'-nucleotidase: GN234_09685; 5'/3'-nucleotidase: surE.
4) Adenosine <=> Inosine. Adenosine + H2O <=> Inosine + Ammonia (R01560, EC 3.5.4.4). Catalysed by purine-nucleoside/S-methyl-5'-thioadenosine phosphorylase / adenosine deaminase: GN234_06705, pgeF (GN234_22705).
5) Inosine <=> Hypoxanthine. Inosine + Orthophosphate <=> Hypoxanthine + alpha-D-Ribose 1-phosphate (R01863, EC 2.4.2.1). Catalysed by purine-nucleoside/S-methyl-5'-thioadenosine phosphorylase / adenosine deaminase: GN234_06705, pgeF; purine/pyrimidine-nucleoside phosphorylase: GN234_09430.
6) Hypoxanthine <=> Xanthine. Hypoxanthine + NAD+ + H2O <=> Xanthine + NADH + H+ (R01768, EC 1.17.1.4). Catalysed by xanthine dehydrogenase YagR molybdenum-binding subunit: GN234_22395; xanthine dehydrogenase YagS FAD-binding subunit: GN234_22390; xanthine dehydrogenase small subunit: xdhA (GN234_09045); xanthine dehydrogenase large subunit: xdhB (GN234_09050); xanthine dehydrogenase YagT iron-sulfur-binding subunit: GN234_22385.
7) Xanthine <=> Urate. Xanthine + NAD+ + H2O <=> Urate + NADH + H+ (R02103, EC 1.17.1.4). Catalysed by xanthine dehydrogenase YagR molybdenum-binding subunit: GN234_22395; xanthine dehydrogenase YagS FAD-binding subunit: GN234_22390; xanthine dehydrogenase small subunit: xdhA; xanthine dehydrogenase large subunit: xdhB; xanthine dehydrogenase YagT iron-sulfur-binding subunit: GN234_22385.

Guanine ribonucleotide biosynthesis, IMP => GDP,GTP (module M00050, complete in this genome):
1) IMP <=> Xanthosine 5'-phosphate. IMP + NAD+ + H2O <=> Xanthosine 5'-phosphate + NADH + H+ (R01130, EC 1.1.1.205). Catalysed by IMP dehydrogenase: guaB (GN234_13085).
2) Xanthosine 5'-phosphate <=> GMP. ATP + Xanthosine 5'-phosphate + Ammonia <=> AMP + Diphosphate + GMP (R01230, EC 6.3.5.2). Catalysed by GMP synthase (glutamine-hydrolysing): guaA (GN234_13080). Alternatively: ATP + Xanthosine 5'-phosphate + L-Glutamine + H2O <=> AMP + Diphosphate + GMP + L-Glutamate (R01231, EC 6.3.5.2). Catalysed by GMP synthase (glutamine-hydrolysing): guaA.
3) GMP <=> GDP. ATP + GMP <=> ADP + GDP (R00332, EC 2.7.4.8). Catalysed by guanylate kinase: gmk (GN234_19035).
4) GDP <=> GTP. ATP + GDP <=> ADP + GTP (R00330, EC 2.7.4.6). Catalysed by nucleoside-diphosphate kinase: ndk.

Pyrimidine ribonucleotide biosynthesis, UMP => UDP/UTP,CDP/CTP (module M00052, complete in this genome):
1) UMP <=> UDP. ATP + UMP <=> ADP + UDP (R00158, EC 2.7.4.22). Catalysed by uridylate kinase: pyrH (GN234_12605).
2) UDP <=> UTP. ATP + UDP <=> ADP + UTP (R00156, EC 2.7.4.6). Catalysed by nucleoside-diphosphate kinase: ndk.
3) UTP <=> CTP. ATP + UTP + Ammonia <=> ADP + Orthophosphate + CTP (R00571, EC 6.3.4.2). Catalysed by CTP synthase: GN234_12525. Alternatively: ATP + UTP + L-Glutamine + H2O <=> ADP + Orthophosphate + CTP + L-Glutamate (R00573, EC 6.3.4.2). Catalysed by CTP synthase: GN234_12525.
4) CTP <=> CDP. ATP + CDP <=> ADP + CTP (R00570, EC 2.7.4.6). Catalysed by nucleoside-diphosphate kinase: ndk.

Tyrosine degradation, tyrosine => homogentisate (module M00044, complete in this genome):
1) L-Tyrosine <=> 3-(4-Hydroxyphenyl)pyruvate. L-Tyrosine + 2-Oxoglutarate <=> 3-(4-Hydroxyphenyl)pyruvate + L-Glutamate (R00734, EC 2.6.1.1, 2.6.1.57, 2.6.1.9). Catalysed by aspartate aminotransferase: GN234_01575; aspartate aminotransferase: GN234_10540; histidinol-phosphate aminotransferase: GN234_09965, GN234_13525; aromatic-amino-acid transaminase: GN234_27825.
2) 3-(4-Hydroxyphenyl)pyruvate <=> Homogentisate. 3-(4-Hydroxyphenyl)pyruvate + Oxygen <=> Homogentisate + CO2 (R02521, EC 1.13.11.27). Catalysed by 4-hydroxyphenylpyruvate dioxygenase: hppD (GN234_06395).
3) Homogentisate <=> 4-Maleylacetoacetate. Homogentisate + Oxygen <=> 4-Maleylacetoacetate (R02519, EC 1.13.11.5). Catalysed by homogentisate 1,2-dioxygenase: GN234_02870, GN234_23520.
4) 4-Maleylacetoacetate <=> 4-Fumarylacetoacetate (R03181, EC 5.2.1.2). Catalysed by maleylacetoacetate isomerase: maiA (GN234_02880), maiA (GN234_23530).
5) 4-Fumarylacetoacetate <=> Acetoacetate + Fumarate. Acetoacetate + Fumarate <=> 4-Fumarylacetoacetate + H2O (R01364, EC 3.7.1.2). Catalysed by fumarylacetoacetase: fahA (GN234_02875), fahA (GN234_23525).

NAD biosynthesis, aspartate => quinolinate => NAD (module M00115, complete in this genome):
1) L-Aspartate <=> Iminoaspartate. L-Aspartate + Oxygen <=> Iminoaspartate + Hydrogen peroxide (R00481, EC 1.4.3.16). Catalysed by L-aspartate oxidase: nadB (GN234_11170).
2) Iminoaspartate <=> Quinolinate. Quinolinate + 2 H2O + Orthophosphate <=> Iminoaspartate + Glycerone phosphate (R04292, EC 2.5.1.72). Catalysed by quinolinate synthase: nadA (GN234_24850).
3) Quinolinate <=> Nicotinate D-ribonucleotide. Nicotinate D-ribonucleotide + Diphosphate + CO2 <=> Quinolinate + 5-Phospho-alpha-D-ribose 1-diphosphate (R03348, EC 2.4.2.19). Catalysed by nicotinate-nucleotide pyrophosphorylase (carboxylating): GN234_13925.
4) Nicotinate D-ribonucleotide <=> Deamino-NAD+. ATP + Nicotinate D-ribonucleotide <=> Diphosphate + Deamino-NAD+ (R03005, EC 2.7.7.18). Catalysed by nicotinate-nucleotide adenylyltransferase: GN234_18465, nadD (GN234_22050).
5) Deamino-NAD+ <=> NAD+. ATP + Deamino-NAD+ + Ammonia <=> AMP + Diphosphate + NAD+ (R00189, EC 6.3.1.5). Catalysed by NAD+ synthase: nadE (GN234_15205), nadE (GN234_18480).

Coenzyme A biosynthesis, pantothenate => CoA (module M00120, complete in this genome):
1) Pantothenate <=> D-4'-Phosphopantothenate. ATP + Pantothenate <=> ADP + D-4'-Phosphopantothenate (R03018, EC 2.7.1.33). Catalysed by type III pantothenate kinase: GN234_21290.
2) D-4'-Phosphopantothenate <=> (R)-4'-Phosphopantothenoyl-L-cysteine. CTP + D-4'-Phosphopantothenate + L-Cysteine <=> CMP + Diphosphate + (R)-4'-Phosphopantothenoyl-L-cysteine (R04231, EC 6.3.2.5). Catalysed by phosphopantothenoylcysteine decarboxylase / phosphopantothenate---cysteine ligase: coaBC (GN234_19085).
3) (R)-4'-Phosphopantothenoyl-L-cysteine <=> Pantetheine 4'-phosphate. (R)-4'-Phosphopantothenoyl-L-cysteine <=> Pantetheine 4'-phosphate + CO2 (R03269, EC 4.1.1.36). Catalysed by phosphopantothenoylcysteine decarboxylase / phosphopantothenate---cysteine ligase: coaBC.
4) Pantetheine 4'-phosphate <=> Dephospho-CoA. ATP + Pantetheine 4'-phosphate <=> Diphosphate + Dephospho-CoA (R03035, EC 2.7.7.3). Catalysed by pantetheine-phosphate adenylyltransferase: coaD (GN234_20025).
5) Dephospho-CoA <=> CoA. ATP + Dephospho-CoA <=> ADP + CoA (R00130, EC 2.7.1.24). Catalysed by dephospho-CoA kinase: GN234_22775.

Biotin biosynthesis, pimeloyl-ACP/CoA => biotin (module M00123, complete in this genome):
1) Pimeloyl-[acyl-carrier protein] <=> 8-Amino-7-oxononanoate. Pimeloyl-[acyl-carrier protein] + L-Alanine <=> 8-Amino-7-oxononanoate + Acyl-carrier protein + CO2 (R10124, EC 2.3.1.47). Catalysed by 8-amino-7-oxononanoate synthase: bioF (GN234_20885).
2) New starting compound: Pimeloyl-CoA <=> 8-Amino-7-oxononanoate. Pimeloyl-CoA + L-Alanine <=> 8-Amino-7-oxononanoate + CoA + CO2 (R03210, EC 2.3.1.47). Catalysed by 8-amino-7-oxononanoate synthase: bioF.
3) 8-Amino-7-oxononanoate <=> 7,8-Diaminononanoate. S-Adenosyl-L-methionine + 8-Amino-7-oxononanoate <=> S-Adenosyl-4-methylthio-2-oxobutanoate + 7,8-Diaminononanoate (R03231, EC 2.6.1.62). Catalysed by adenosylmethionine---8-amino-7-oxononanoate aminotransferase: GN234_20340.
4) 7,8-Diaminononanoate <=> Dethiobiotin. ATP + 7,8-Diaminononanoate + CO2 <=> ADP + Orthophosphate + Dethiobiotin (R03182, EC 6.3.3.3). Catalysed by dethiobiotin synthetase: bioD (GN234_20900).
5) Dethiobiotin <=> Biotin. Dethiobiotin + Sulfur donor + 2 S-Adenosyl-L-methionine + 2 e- + 2 H+ <=> Biotin + 2 L-Methionine + 2 5'-Deoxyadenosine (R01078, EC 2.8.1.6). Catalysed by biotin synthase: bioB (GN234_20880).

Homoprotocatechuate degradation, homoprotocatechuate => 2-oxohept-3-enedioate (module M00533, complete in this genome):
1) 3,4-Dihydroxyphenylacetate <=> 2-Hydroxy-5-carboxymethylmuconate semialdehyde. 3,4-Dihydroxyphenylacetate + Oxygen <=> 2-Hydroxy-5-carboxymethylmuconate semialdehyde (R03303, EC 1.13.11.15). Catalysed by 3,4-dihydroxyphenylacetate 2,3-dioxygenase: hpaD (GN234_04545).
2) 2-Hydroxy-5-carboxymethylmuconate semialdehyde <=> 5-Carboxymethyl-2-hydroxymuconate. 2-Hydroxy-5-carboxymethylmuconate semialdehyde + NAD+ + H2O <=> 5-Carboxymethyl-2-hydroxymuconate + NADH + H+ (R04418, EC 1.2.1.60). Catalysed by 5-carboxymethyl-2-hydroxymuconic-semialdehyde dehydrogenase: hpaE (GN234_04540).
3) 5-Carboxymethyl-2-hydroxymuconate <=> 5-Carboxy-2-oxohept-3-enedioate (R04379, EC 5.3.3.10). Catalysed by 5-carboxymethyl-2-hydroxymuconate isomerase: GN234_04550, GN234_11035.
4) 5-Carboxy-2-oxohept-3-enedioate <=> 2-Hydroxyhepta-2,4-dienedioate. 5-Carboxy-2-oxohept-3-enedioate <=> 2-Hydroxyhepta-2,4-dienedioate + CO2 (R04380, EC 4.1.1.68). Catalysed by 5-oxopent-3-ene-1,2,5-tricarboxylate decarboxylase / 2-hydroxyhepta-2,4-diene-1,7-dioate isomerase: GN234_04530, GN234_04535.
5) 2-Hydroxyhepta-2,4-dienedioate <=> 2-Oxohept-3-enedioate. 2-Oxohept-3-enedioate <=> 2-Hydroxyhepta-2,4-dienedioate (R04134, EC 5.3.3.-). Catalysed by 5-oxopent-3-ene-1,2,5-tricarboxylate decarboxylase / 2-hydroxyhepta-2,4-diene-1,7-dioate isomerase: GN234_04530, GN234_04535.

Galactonate degradation, De Ley-Doudoroff pathway, galactonate => glycerate-3P (module M00552, complete in this genome):
1) D-Galactonate <=> 2-Dehydro-3-deoxy-D-galactonate. D-Galactonate <=> 2-Dehydro-3-deoxy-D-galactonate + H2O (R03033, EC 4.2.1.6). Catalysed by galactonate dehydratase: dgoD (GN234_27000).
2) 2-Dehydro-3-deoxy-D-galactonate <=> 2-Dehydro-3-deoxy-6-phospho-D-galactonate. ATP + 2-Dehydro-3-deoxy-D-galactonate <=> ADP + 2-Dehydro-3-deoxy-6-phospho-D-galactonate (R03387, EC 2.7.1.58). Catalysed by 2-dehydro-3-deoxygalactonokinase: GN234_26990.
